Pathway: Xylene degradation - Devosia sp. MC521
KEGG pathway devo00622
Organism: Devosia sp. MC521 (Prokaryotes > Bacteria > Alphaproteobacteria > Devosia)
The steps and any description are KEGG's general ones. This genome's genes are matched to them by orthology.
Class: Metabolism > Xenobiotics biodegradation and metabolism

Reactions:
  4-Methylcatechol => 2-Hydroxy-5-methyl-cis,cis-muconic semialdehyde. 4-Methylcatechol + Oxygen <=> 2-Hydroxy-5-methyl-cis,cis-muconic semialdehyde (R05295, EC 1.13.11.2). Catalysed by catechol 2,3-dioxygenase: H4N61_01195.
  2,3-Dihydroxytoluene => 2-Hydroxy-6-keto-2,4-heptadienoate. 2,3-Dihydroxytoluene + Oxygen <=> 2-Hydroxy-6-keto-2,4-heptadienoate (R04089, EC 1.13.11.2). Catalysed by catechol 2,3-dioxygenase: H4N61_01195.
